One subsystem of yl_cyto_manipulated (erik40021/Modeling_iGEM), a genome-scale metabolic model of an organism or community that the file does not name: 4 reactions.

reaction | equation | compartment | EC | gene rule | PMID
CO2 Golgi transport | CO2 [cytoplasm] <=> CO2 [Golgi] | several | - | - | -
GDP Golgi transport via proton anitport | H [cytoplasm] + GDP [Golgi] <=> GDP [cytoplasm] + H [Golgi] | several | - | - | -
phosphatidylethanolamine Golgi transport yeast specific | phosphatidylethanolamine yeast specific [cytoplasm] <=> phosphatidylethanolamine yeast specific [Golgi] | several | - | - | -
phosphatidylserine Golgi transport yeast specific | phosphatidylserine yeast specific [cytoplasm] <=> phosphatidylserine yeast specific [Golgi] | several | - | - | -

Subsystem: Transport Golgi Apparatus